Path2Models BMID000000140859: Glycine, serine and threonine metabolism
Organism: Tannerella forsythia (strain ATCC 43037 / JCM 10827 / FDC 338)
26 reactions and 30 genes.
The model assigns no subsystems; reactions are grouped by the KEGG pathway of their KEGG reaction, so a group may be only a fragment of its pathway. Arrows are two-way because the pipeline did not curate directions.

1. ATP:L-aspartate 4-phosphotransferase (MNXR861_i), EC 2.7.2.4
   ATP + L-aspartate(1-) <-> 4-phosphonato-L-aspartic acid(2-) + ADP  (intracellular)
   Genes: BFO_RS03180 or thrA or MetaCyc_GHRQ_716_MONOMER or MetaCyc_GHRQ_2999_MONOMER

2. L-Aspartate-4-semialdehyde:NADP+ oxidoreductase (phosphorylating) (MNXR832_i), EC 1.2.1.11
   H(+) + 4-phosphonato-L-aspartic acid(2-) + NADPH <-> L-aspartate 4-semialdehyde + NADP(+) + phosphate  (intracellular)
   Genes: BFO_RS04970 or MetaCyc_GHRQ_1136_MONOMER

3. L-Homoserine:NAD+ oxidoreductase (MNXR3044_i), EC 1.1.1.3
   H(+) + NADH(2-) + L-aspartate 4-semialdehyde <-> L-homoserine zwitterion + NAD(+)  (intracellular)
   Genes: thrA

4. L-homoserine:NADP+ oxidoreductase (MNXR3045_i), EC 1.1.1.3
   H(+) + L-aspartate 4-semialdehyde + NADPH <-> L-homoserine zwitterion + NADP(+)  (intracellular)
   Genes: thrA or MetaCyc_GHRQ_2999_MONOMER

5. ATP:L-homoserine O-phosphotransferase (MNXR3047_i), EC 2.7.1.39
   H(+) + O-phosphonato-L-homoserine(2-) + ADP <-> ATP + L-homoserine zwitterion  (intracellular)
   Genes: MetaCyc_GHRQ_3000_MONOMER

6. 3-Phospho-D-glycerate:NAD+ 2-oxidoreductase (MNXR4184_i), EC 1.1.1.95
   H(+) + NADH(2-) + 3-phospho-hydroxypyruvate <-> 3-phospho-D-glycerate + NAD(+)  (intracellular)
   Genes: BFO_RS00890

7. 2-Phospho-D-glycerate 2,3-phosphomutase (MNXR4195_i), EC 5.4.2.1, 5.4.2.4
   3-phospho-D-glycerate <-> 2-phospho-D-glycerate  (intracellular)
   Genes: gpmI or BFO_RS13030 or MetaCyc_GHRQ_708_MONOMER

8. dihydrolipoylprotein:NAD+ oxidoreductase (MNXR2572_i), EC 1.8.1.4
   H(+) + NADH(2-) + lipoylprotein <-> dihydrolipoylprotein + NAD(+)  (intracellular)
   Genes: lpdA

9. S-aminomethyldihydrolipoylprotein:(6S)-tetrahydrofolate aminomethyltransferase (ammonia-forming) (MNXR55550_i), EC 2.1.2.10
   NH4(+) + dihydrolipoylprotein + (6R)-5,10-methylenetetrahydrofolate <-> (6S)-5,6,7,8-tetrahydrofolate + S(8)-aminomethyldihydrolipoylprotein  (intracellular)
   Genes: gcvT or glyA

10. glycine:lipoylprotein oxidoreductase (decarboxylating and acceptor-aminomethylating) (MNXR55549_i), EC 1.4.4.2
   CO(2) + S(8)-aminomethyldihydrolipoylprotein <-> glycine + lipoylprotein  (intracellular)
   Genes: gcvP

11. 5,10-Methylenetetrahydrofolate:glycine hydroxymethyltransferase (MNXR2619_i), EC 2.1.2.1
   (6R)-5,10-methylenetetrahydrofolate + H2O + glycine <-> L-serine + (6S)-5,6,7,8-tetrahydrofolate  (intracellular)
   Genes: glyA or gcvT or MetaCyc_GHRQ_1919_MONOMER

12. L-serine ammonia-lyase (MNXR4812_i), EC 4.2.1.13, 4.3.1.15, 4.3.1.17, 4.3.1.19
   NH4(+) + pyruvate <-> L-serine  (intracellular)
   Genes: BFO_RS07595 or MetaCyc_GHRQ_1737_MONOMER

13. CDP-diacylglycerol:L-serine 3-phosphatidyltransferase (MNXR58187_i), EC 2.7.8.8
   H(+) + CMP + 3-sn-phosphatidyl-L-serine <-> a CDP-diacylglycerol + L-serine  (intracellular)
   Genes: BFO_RS08290 or MetaCyc_GHRQ_1897_MONOMER

14. L-serine hydro-lyase [adding 1-C-(indol-3-yl)glycerol 3-phosphate; L-tryptophan and glyceraldehyde-3-phosphate-forming] (MNXR5139_i), EC 4.2.1.20
   H2O + D-glyceraldehyde 3-phosphate + L-tryptophan zwitterion <-> L-serine + (1S,2R)-1-C-(indol-3-yl)glycerol 3-phosphate(2-)  (intracellular)
   Genes: BFO_RS03550

15. L-Serine:glyoxylate aminotransferase (MNXR5465_i), EC 2.6.1.45
   L-serine + glyoxylate <-> glycine + 3-hydroxypyruvate  (intracellular)
   Genes: glyA

16. Acetyl-CoA:glycine C-acetyltransferase (MNXR2743_i), EC 2.3.1.29, 2.3.1.37
   H(+) + CoA + L-2-amino-3-oxobutanoate <-> acetyl-CoA(4-) + glycine  (intracellular)
   Genes: kbl or MetaCyc_GHRQ_2838_MONOMER

17. sarcosine:oxygen oxidoreductase (demethylating) (MNXR4772_i), EC 1.5.3.1
   H2O + sarcosine + dioxygen <-> hydrogen peroxide + glycine + formaldehyde  (intracellular)

18. L-serine hydro-lyase (adding homocysteine; L-cystathionine-forming) (MNXR1363_i), EC 4.2.1.22
   H2O + L-cystathionine dizwitterion <-> homocysteine zwitterion + L-serine  (intracellular)
   Genes: MetaCyc_GHRQ_336_MONOMER or MetaCyc_GHRQ_2907_MONOMER

19. Trimethylaminoacetate:L-homosysteine S-methyltransferase (MNXR949_i), EC 2.1.1.5
   homocysteine zwitterion + betaine <-> N,N-dimethylglycine zwitterion + L-methionine zwitterion  (intracellular)
   Genes: metH

20. O-phospho-L-serine phosphohydrolase (MNXR4486_i), EC 3.1.3.2, 3.1.3.26, 3.1.3.3, 3.1.3.8
   H2O + O-phospho-L-serine <-> L-serine + phosphate  (intracellular)

21. L-threonine:NAD+ oxidoreductase (MNXR5057_i), EC 1.1.1.103
   2 H(+) + NADH(2-) + L-2-amino-3-oxobutanoate <-> L-threonine zwitterion + NAD(+)  (intracellular)
   Genes: MetaCyc_GHRQ_2768_MONOMER

22. O-phospho-L-homoserine phosphate-lyase (adding water;L-threonine-forming) (MNXR5064_i), EC 4.2.3.1, 4.2.99.2
   O-phosphonato-L-homoserine(2-) + H2O <-> L-threonine zwitterion + phosphate  (intracellular)

23. 3-Phosphoserine:2-oxoglutarate aminotransferase (MNXR32268_i), EC 2.6.1.52
   2-oxoglutarate + O-phospho-L-serine <-> 3-phospho-hydroxypyruvate + L-glutamate  (intracellular)
   Genes: serC or MetaCyc_GHRQ_192_MONOMER

24. L-cystathionine cysteine-lyase (deaminating; 2-oxobutanoate-forming) (MNXR1358_i), EC 4.4.1.1
   H2O + L-cystathionine dizwitterion <-> NH4(+) + 2-oxobutanoate + L-cysteine zwitterion  (intracellular)
   Genes: MetaCyc_GHRQ_336_MONOMER

25. aminoacetone:oxygen oxidoreductase(deaminating) (MNXR314_i), EC 1.4.3.21, 1.4.3.4
   NH4(+) + hydrogen peroxide + methylglyoxal <-> ammonioacetone + H2O + dioxygen  (intracellular)

26. Creatine amidinohydrolase (MNXR7024_i), EC 3.5.3.3
   H2O + creatine zwitterion <-> urea + sarcosine  (intracellular)
   Genes: MetaCyc_GHRQ_2507_MONOMER